One subsystem of AGORA2 Escherichia coli FDA517, a genome-scale metabolic model of Escherichia coli FDA517, version 2.01: 9 reactions and 15 genes.

1. 3, 4-Dihydroxyphenylethyleneglycol:NAD+ Oxidoreductase, EC 1.1.1.1
   3,4-Dihydroxymandelaldehyde + H+ + NADH <-> 3,4-Dihydroxyphenylethyleneglycol + NAD+  (cytosol)
   Genes: ECFDA517_RS03210 or ECFDA517_RS24995 or ECFDA517_RS10325 or ECFDA517_RS12035 or ECFDA517_RS28925
   Rhea 31150; KEGG R04880; MetaNetX MNXR94833

2. Gentisate:oxygen 1,2-oxidoreductase (decyclizing)
   2,5-dihydroxybenzoate + O2 <-> H+ + Maleylpyruvate  (cytosol)
   Genes: WP_000131688.1 or ECFDA517_RS17080

3. 3-Maleylpyruvate cis-trans-isomerase
   Maleylpyruvate <-> 3-Fumarylpyruvate  (cytosol)
   Genes: WP_000861334.1

4. Arogenate dehydrogenase (NAD+), EC 1.3.1.43
   L-Arogenate + NAD+ <-> CO2 + NADH + L-tyrosine  (cytosol)
   Genes: 1005473.3.3574_10_23.peg
   MetaNetX MNXR7251

5. 2-iminoacetate synthase
   S-Adenosyl-L-methionine + NADPH + L-tyrosine <-> 5-Deoxyadenosine + H+ + Iminoglycine + L-methionine + NADP+ + p-Cresol  (cytosol)
   Genes: 1005473.3.5060.peg

6. Tyrosine Transaminase, EC 2.6.1.1, 2.6.1.5, 2.6.1.57, 2.6.1.9
   2-Oxoglutarate + L-tyrosine <-> 3-(4-hydroxyphenyl)pyruvate + L-glutamate  (cytosol)
   Genes: 1005473.3.1274_16_21.peg or 1005473.3.1274_16_21.peg or 1005473.3.2853_20.peg or 1005473.3.5146_16.peg
   KEGG R00734; MetaNetX MNXR105000

7. 4-Hydroxyphenylpyruvate:oxygen oxidoreductase (decarboxylating)
   2 3-(4-hydroxyphenyl)pyruvate + O2 -> 2 4-hydroxyphenylacetate + 2 CO2  (cytosol)
   Genes: WP_000815358.1

8. prephenate dehydrogenase, EC 1.3.1.12
   NAD+ + Prephenate -> 3-(4-hydroxyphenyl)pyruvate + CO2 + NADH  (cytosol)
   Genes: 1005473.3.3574_10_23.peg
   MetaNetX MNXR4402

9. PrephenateNADP+ oxidoreductase(decarboxylating), EC 1.3.1.13
   NADP+ + Prephenate -> 3-(4-hydroxyphenyl)pyruvate + CO2 + NADPH  (cytosol)
   Genes: ECFDA517_RS19730
   MetaNetX MNXR4403

Genes: 1005473.3.5060.peg, ECFDA517_RS03210, ECFDA517_RS24995, ECFDA517_RS10325, ECFDA517_RS12035, ECFDA517_RS28925, WP_000815358.1, WP_000131688.1, ECFDA517_RS17080, 1005473.3.3574_10_23.peg, WP_000861334.1, ECFDA517_RS19730, 1005473.3.1274_16_21.peg, 1005473.3.2853_20.peg, 1005473.3.5146_16.peg

Subsystem: Tyrosine metabolism